Published model iBT721_fixed: Butanoate metabolism
Organism: Lactiplantibacillus plantarum WCFS1
2 reactions and 1 gene.
The model file names no subsystems; reactions are grouped by the subsystem or pathway that their identifiers have in BiGG, VMH, KEGG or MetaCyc, so a group may be only a fragment of its pathway.

reaction | equation | compartment | EC | gene rule | PMID
R R butanediol dehydrogenase | R R 2 3 Butanediol + Nicotinamide adenine dinucleotide <=> (R)-Acetoin + proton + Nicotinamide adenine dinucleotide - reduced | cytosol | 1.1.1.4 | - | -
carbonate dehydratase HCO3 equilibration reaction | CO2 + H2O <=> proton + Bicarbonate | cytosol | 4.2.1.1 | lp_2736 | -